Transport in Johnsonella ignava ATCC 51276
Subsystem of EMBL GEMs Johnsonella ignava ATCC 51276, a genome-scale metabolic model of Johnsonella ignava ATCC 51276. It holds 62 reactions and 61 genes.
The model file names no subsystems; reactions are grouped by the subsystem or pathway that their identifiers have in BiGG, VMH, KEGG or MetaCyc, so a group may be only a fragment of its pathway.

reaction | equation | compartment | EC | gene rule | PMID
2PGLYCt6: 2 Phosphoglycolate transport inout via proton symport | H+ [extracellular space] + 2-Phosphoglycolate [extracellular space] <-> 2-Phosphoglycolate [cytosol] + H+ [cytosol] | several | - | - | -
ACMANAt2: N acetyl D mannosamine proton symport | N-Acetyl-D-mannosamine [extracellular space] + H+ [extracellular space] -> N-Acetyl-D-mannosamine [cytosol] + H+ [cytosol] | several | - | - | -
ADNt2: Adenosine transport in via proton symport | Adenosine [extracellular space] + H+ [extracellular space] -> Adenosine [cytosol] + H+ [cytosol] | several | - | - | -
AGMPTRCtpp: Agmatine/putrescine antiporter (periplasm) | Putrescine [cytosol] + Agmatine [periplasm] <-> Agmatine [cytosol] + Putrescine [periplasm] | several | - | WP_005541237.1 | -
ALAabc: L-alanine transport via ABC system | ATP [cytosol] + H2O [cytosol] + L-Alanine [extracellular space] -> ADP [cytosol] + L-Alanine [cytosol] + H+ [cytosol] + Phosphate [cytosol] | several | - | WP_005539326.1 and WP_005539328.1 and WP_005539330.1 and WP_005539333.1 and WP_040882092.1 | -
ASPt2r: L aspartate reversible transport via proton symport | L-Aspartate [extracellular space] + H+ [extracellular space] <-> L-Aspartate [cytosol] + H+ [cytosol] | several | - | - | -
CA2abc1: Calcium efflux  via ABC system | ATP [cytosol] + Calcium [cytosol] + H2O [cytosol] -> ADP [cytosol] + H+ [cytosol] + Phosphate [cytosol] + Calcium [extracellular space] | several | 3.6.3, 3.6.3.8 | WP_005541465.1 | -
CD2abc1: Cadmium transport out via ABC system | ATP [cytosol] + Cadmium [cytosol] + H2O [cytosol] -> ADP [cytosol] + H+ [cytosol] + Phosphate [cytosol] + Cadmium [extracellular space] | several | 3.6.3.46 | WP_005539614.1 or WP_005541081.1 | -
CHLabc: Choline transport via ABC system | ATP [cytosol] + H2O [cytosol] + Choline [extracellular space] -> ADP [cytosol] + Choline [cytosol] + H+ [cytosol] + Phosphate [cytosol] | several | - | - | -
CITRt2r: Citrulline reversible transport via proton symport | H+ [extracellular space] + L-Citrulline [extracellular space] <-> L-Citrulline [cytosol] + H+ [cytosol] | several | - | - | -
CMPt6: CMP transport inout via proton symport | CMP [extracellular space] + H+ [extracellular space] <-> CMP [cytosol] + H+ [cytosol] | several | - | - | -
COabc: Cobalt transport via ABC system | ATP [cytosol] + H2O [cytosol] + Co2+ [extracellular space] -> ADP [cytosol] + Co2+ [cytosol] + H+ [cytosol] + Phosphate [cytosol] | several | - | (WP_005539017.1 and WP_005539018.1 and WP_005539019.1) or (WP_005540020.1 and WP_005540022.1 and WP_040882174.1) | -
COAt | Coenzyme A [extracellular space] <-> Coenzyme A [cytosol] | several | - | - | -
DALAt2r: D-alanine transport via proton symport | D-Alanine [extracellular space] + H+ [extracellular space] <-> D-Alanine [cytosol] + H+ [cytosol] | several | - | WP_005541434.1 | -
DIPEPabc15: Dipeptide transport via ABC system  cgly | ATP [cytosol] + H2O [cytosol] + Cys-Gly [extracellular space] -> ADP [cytosol] + Cys-Gly [cytosol] + H+ [cytosol] + Phosphate [cytosol] | several | - | - | -
DSERt2: D-serine transport via proton symport | H+ [extracellular space] + D-Serine [extracellular space] <-> H+ [cytosol] + D-Serine [cytosol] | several | - | WP_005541434.1 | -
FE2abc: Iron (II) transport via ABC system | ATP [cytosol] + H2O [cytosol] + Fe2+ [extracellular space] -> ADP [cytosol] + Fe2+ [cytosol] + H+ [cytosol] + Phosphate [cytosol] | several | - | WP_005539103.1 | -
FE3abc: Iron (III) transport via ABC system | ATP [cytosol] + H2O [cytosol] + Fe3+ [extracellular space] -> ADP [cytosol] + Fe3+ [cytosol] + H+ [cytosol] + Phosphate [cytosol] | several | 3.6.3.30 | (WP_005539191.1 and WP_005541100.1 and WP_005541103.1) or (WP_005539191.1 and WP_005541103.1 and WP_005541393.1) or (WP_005541100.1 and WP_005541101.1 and WP_005541103.1) or (WP_005541100.1 and WP_005541103.1 and WP_005541219.1) or (WP_005541100.1 and WP_005541103.1 and WP_005541392.1) or (WP_005541101.1 and WP_005541103.1 and WP_005541393.1) or (WP_005541103.1 and WP_005541219.1 and WP_005541393.1) or (WP_005541103.1 and WP_005541392.1 and WP_005541393.1) | -
FOLt: Folate transport via proton simport | H+ [extracellular space] + Folate [extracellular space] <-> H+ [cytosol] + Folate [cytosol] | several | - | - | -
FORt2: Formate transport in via proton symport | Formate [extracellular space] + H+ [extracellular space] -> Formate [cytosol] + H+ [cytosol] | several | - | WP_005539045.1 | -
GALabc: D-galactose transport via ABC system | ATP [cytosol] + H2O [cytosol] + D-Galactose [extracellular space] -> ADP [cytosol] + D-Galactose [cytosol] + H+ [cytosol] + Phosphate [cytosol] | several | 3.6.3.17 | WP_005540850.1 | -
GALTpts: Galactitol transport via PEP:Pyr PTS | Phosphoenolpyruvate [cytosol] + Galactitol [extracellular space] -> Galactitol 1-phosphate [cytosol] + Pyruvate [cytosol] | several | - | - | -
GAMpts: D-glucosamine transport via PEP:Pyr PTS | Phosphoenolpyruvate [cytosol] + D-Glucosamine [extracellular space] -> D-Glucosamine 6-phosphate [cytosol] + Pyruvate [cytosol] | several | - | - | -
GLCNt2r: D-gluconate transport via proton symport, reversible | D-Gluconate [extracellular space] + H+ [extracellular space] <-> D-Gluconate [cytosol] + H+ [cytosol] | several | - | - | -
GLNabc: L-glutamine transport via ABC system | ATP [cytosol] + H2O [cytosol] + L-Glutamine [extracellular space] -> ADP [cytosol] + L-Glutamine [cytosol] + H+ [cytosol] + Phosphate [cytosol] | several | 3.6.3.21 | WP_005540910.1 and WP_005540911.1 and WP_005540912.1 | -
GLUabc: L-glutamate transport via ABC system | ATP [cytosol] + H2O [cytosol] + L-Glutamate [extracellular space] -> ADP [cytosol] + L-Glutamate [cytosol] + H+ [cytosol] + Phosphate [cytosol] | several | 3.6.3.21 | WP_005538950.1 and WP_005538952.1 | -
GLYBt2r: Glycine betaine transport via proton symport, reversible | Glycine betaine [extracellular space] + H+ [extracellular space] <-> Glycine betaine [cytosol] + H+ [cytosol] | several | - | WP_005540450.1 | -
HISabc: L-histidine transport via ABC system | ATP [cytosol] + H2O [cytosol] + L-Histidine [extracellular space] -> ADP [cytosol] + H+ [cytosol] + L-Histidine [cytosol] + Phosphate [cytosol] | several | 3.6.3.21 | - | -
ID3ACALDt: Indoleacetaldehyde transport  extracellular | Indole 3 acetaldehyde [cytosol] <-> Indole 3 acetaldehyde [extracellular space] | several | - | - | -
ILEabc: L-isoleucine transport via ABC system | ATP [cytosol] + H2O [cytosol] + L-Isoleucine [extracellular space] -> ADP [cytosol] + H+ [cytosol] + L-Isoleucine [cytosol] + Phosphate [cytosol] | several | - | WP_005539326.1 and WP_005539328.1 and WP_005539330.1 and WP_005539333.1 and WP_040882092.1 | -
ILEt2r: L isoleucine reversible transport via proton symport | H+ [extracellular space] + L-Isoleucine [extracellular space] <-> H+ [cytosol] + L-Isoleucine [cytosol] | several | - | WP_005541589.1 | -
LEUabc: L-leucine transport via ABC system | ATP [cytosol] + H2O [cytosol] + L-Leucine [extracellular space] -> ADP [cytosol] + H+ [cytosol] + L-Leucine [cytosol] + Phosphate [cytosol] | several | - | WP_005539326.1 and WP_005539328.1 and WP_005539330.1 and WP_005539333.1 and WP_040882092.1 | -
LEUt2r: L leucine reversible transport via proton symport | H+ [extracellular space] + L-Leucine [extracellular space] <-> H+ [cytosol] + L-Leucine [cytosol] | several | - | WP_005541589.1 | -
LEUt4rpp: L-leucine transport in via sodium symport | L-Leucine [periplasm] + Sodium [periplasm] <-> L-Leucine [cytosol] + Sodium [cytosol] | several | - | - | -
MALTHXabc: Maltohexaose transport via ABC system | ATP [cytosol] + H2O [cytosol] + Maltohexaose [extracellular space] -> ADP [cytosol] + H+ [cytosol] + Maltohexaose [cytosol] + Phosphate [cytosol] | several | - | - | -
METabc: L-methionine transport via ABC system | ATP [cytosol] + H2O [cytosol] + L-Methionine [extracellular space] -> ADP [cytosol] + H+ [cytosol] + L-Methionine [cytosol] + Phosphate [cytosol] | several | - | WP_005539130.1 and WP_005539133.1 and WP_005539135.1 | -
METSRabc: L methionine R oxide transport via ABC system | ATP [cytosol] + H2O [cytosol] + L methionine R oxide [extracellular space] -> ADP [cytosol] + H+ [cytosol] + Phosphate [cytosol] + L methionine R oxide [cytosol] | several | - | WP_005539130.1 and WP_005539133.1 and WP_005539135.1 | -
MG2abc: Magnesium transport via ABC system | ATP [cytosol] + H2O [cytosol] + Magnesium [extracellular space] -> ADP [cytosol] + H+ [cytosol] + Magnesium [cytosol] + Phosphate [cytosol] | several | 3.6.3.2 | WP_005541635.1 | -
MGt5: Magnesium transport in/out via permease (no H+) | Magnesium [extracellular space] -> Magnesium [cytosol] | several | - | WP_005539713.1 | -
MNabc: Manganese transport via ABC system | ATP [cytosol] + H2O [cytosol] + Mn2+ [extracellular space] -> ADP [cytosol] + H+ [cytosol] + Mn2+ [cytosol] + Phosphate [cytosol] | several | 3.6.3.35 | WP_005540511.1 or (WP_005539025.1 and WP_005539026.1 and WP_005539027.1 and WP_040882010.1) | -
NIabc: Nickel transport via ABC system | ATP [cytosol] + H2O [cytosol] + Nickel [extracellular space] -> ADP [cytosol] + H+ [cytosol] + Nickel [cytosol] + Phosphate [cytosol] | several | 3.6.3.24 | - | -
OAO5t3pp: O-antigen unit (O5) translocase | H+ [periplasm] + Undecaprenyl diphosphate galactose-rhamnose-mannose-abequose-acetyl [cytosol] -> H+ [cytosol] + Undecaprenyl diphosphate galactose-rhamnose-mannose-abequose-acetyl [periplasm] | several | - | - | -
OAO5t3ex: O-antigen unit (O5) translocase | Undecaprenyl diphosphate galactose-rhamnose-mannose-abequose-acetyl [periplasm] -> Undecaprenyl diphosphate galactose-rhamnose-mannose-abequose-acetyl [extracellular space] | several | - | - | -
OCDCAt2pp: Octadecanoate transport via proton symport | H+ [periplasm] + Octadecanoate (n-C18:0) [periplasm] -> H+ [cytosol] + Octadecanoate (n-C18:0) [cytosol] | several | - | - | -
OCDCEAt2pp: Octadecenoate transport via proton symport | H+ [periplasm] + Octadecenoate (n-C18:1) [periplasm] -> H+ [cytosol] + Octadecenoate (n-C18:1) [cytosol] | several | - | - | -
PIabc: Phosphate transport via ABC system | ATP [cytosol] + H2O [cytosol] + Phosphate [extracellular space] -> ADP [cytosol] + H+ [cytosol] + 2 Phosphate [cytosol] | several | 3.6.3.27 | WP_005541528.1 | -
PIt7: Phosphate transport in/out via three Na+ symporter | 3 Sodium [extracellular space] + Phosphate [extracellular space] -> 3 Sodium [cytosol] + Phosphate [cytosol] | several | - | WP_005539188.1 | -
PROabc: L-proline transport via ABC system | ATP [cytosol] + H2O [cytosol] + L-Proline [extracellular space] -> ADP [cytosol] + H+ [cytosol] + Phosphate [cytosol] + L-Proline [cytosol] | several | - | WP_005540409.1 and WP_005541156.1 | -
RIBFLVt2: Riboflavin transport in via proton symport | H+ [extracellular space] + Riboflavin [extracellular space] -> H+ [cytosol] + Riboflavin [cytosol] | several | - | WP_040882617.1 | -
RNF: Ferredoxin:NAD oxidoreductase ( 2 protons traslocation) | 3 H+ [cytosol] + Nicotinamide adenine dinucleotide [cytosol] + Ferredoxin (reduced form 4:2) [cytosol] -> Nicotinamide adenine dinucleotide - reduced [cytosol] + 2 H+ [extracellular space] + Ferredoxin (oxidized form 4:2) [cytosol] | several | - | WP_005541649.1 and WP_005541650.1 and WP_005541652.1 and WP_005541653.1 and WP_005541654.1 and WP_040882809.1 | -
St: Sulfur diffusion | Sulfur [extracellular space] <-> Sulfur [cytosol] | several | - | none (spontaneous) | -
SUCpts: Sucrose transport via PEP:Pyr PTS | Phosphoenolpyruvate [cytosol] + Sucrose [extracellular space] -> Pyruvate [cytosol] + Sucrose 6-phosphate [cytosol] | several | - | WP_005539364.1 and WP_005539553.1 and WP_005541676.1 | -
TAURabc: Taurine transport via ABC system | ATP [cytosol] + H2O [cytosol] + Taurine [extracellular space] -> ADP [cytosol] + H+ [cytosol] + Phosphate [cytosol] + Taurine [cytosol] | several | 3.6.3.36 | WP_005540667.1 and WP_005540669.1 and WP_050798116.1 | -
THMDt2: Thymidine transport in via proton symport | H+ [extracellular space] + Thymidine [extracellular space] -> H+ [cytosol] + Thymidine [cytosol] | several | - | - | -
THMt6: Thymine transport inout via proton symport | H+ [extracellular space] + Thymine [extracellular space] <-> H+ [cytosol] + Thymine [cytosol] | several | - | - | -
TTDCAt2pp: Tetradecanoate transport via proton symport | H+ [periplasm] + Tetradecanoate (n-C14:0) [periplasm] -> H+ [cytosol] + Tetradecanoate (n-C14:0) [cytosol] | several | - | - | -
VALabc: L-valine transport via ABC system | ATP [cytosol] + H2O [cytosol] + L-Valine [extracellular space] -> ADP [cytosol] + H+ [cytosol] + Phosphate [cytosol] + L-Valine [cytosol] | several | - | WP_005539326.1 and WP_005539328.1 and WP_005539330.1 and WP_005539333.1 and WP_040882092.1 | -
VALt2r: L valine reversible transport via proton symport | H+ [extracellular space] + L-Valine [extracellular space] <-> H+ [cytosol] + L-Valine [cytosol] | several | - | WP_005541589.1 | -
XYLt2: D-xylose transport in via proton symport | H+ [extracellular space] + D-Xylose [extracellular space] -> H+ [cytosol] + D-Xylose [cytosol] | several | - | - | -
ZNabc: Zinc transport via ABC system | ATP [cytosol] + H2O [cytosol] + Zinc [extracellular space] -> ADP [cytosol] + H+ [cytosol] + Phosphate [cytosol] + Zinc [cytosol] | several | 3.6.3.5 | WP_005540511.1 | -
Cuabc: Copper transport via ABC system | ATP [cytosol] + H2O [cytosol] + Cu2+ [extracellular space] -> ADP [cytosol] + Cu2+ [cytosol] + H+ [cytosol] + Phosphate [cytosol] | several | 3.6.3.4 | - | -
Cut1: Copper export via ATPase | ATP [cytosol] + Cu2+ [cytosol] + H2O [cytosol] -> ADP [cytosol] + H+ [cytosol] + Phosphate [cytosol] + Cu2+ [extracellular space] | several | 3.6.3.4 | WP_040882011.1 | -